One subsystem of Lactobacillus hordei DSM 19519 (Tjmoutinho/Lactobacillus), a genome-scale metabolic model of Liquorilactobacillus hordei DSM 19519: 3 reactions and 2 genes.
The model file names no subsystems; reactions are grouped by the subsystem or pathway that their identifiers have in BiGG, VMH, KEGG or MetaCyc, so a group may be only a fragment of its pathway.

1. 4-hydroxy-5-phenyltetrahydro-1,3-oxazin-2-one:NAD+ oxidoreductase, EC 1.1.1.1
   NAD + 4-Hydroxy-5-phenyltetrahydro-1,3-oxazin-2-one ⇌ NADH + H+ + 5-Phenyl-1,3-oxazinane-2,4-dione  (cytosol)
   Genes: 1423759_._3_._peg_._1614 or 1423759_._3_._peg_._1856

2. alcophosphamide:NAD+ oxidoreductase, EC 1.1.1.1
   NADH + H+ + Aldophosphamide ⇌ NAD + Alcophosphamide  (cytosol)
   Genes: 1423759_._3_._peg_._1614 or 1423759_._3_._peg_._1856

3. 2-phenyl-1,3-propanediol monocarbamate:NAD+ oxidoreductase, EC 1.1.1.1
   NAD + 2-Phenyl-1,3-propanediol monocarbamate ⇌ NADH + H+ + 3-Carbamoyl-2-phenylpropionaldehyde  (cytosol)
   Genes: 1423759_._3_._peg_._1614 or 1423759_._3_._peg_._1856

Genes: 1423759_._3_._peg_._1614, 1423759_._3_._peg_._1856

Subsystem: Drug metabolism - cytochrome P450